Propanoate metabolism in Xylanibacter rarus
Subsystem of 1676614.3 (emmamglass/ProbioticsAndWomensHealth), a genome-scale metabolic model of Xylanibacter rarus. It holds 4 reactions and 4 genes.
The model file names no subsystems; reactions are grouped by the subsystem or pathway that their identifiers have in BiGG, VMH, KEGG or MetaCyc, so a group may be only a fragment of its pathway.
Identifiers like bdo:EL88_00840 are KEGG genes, often of other species, which seem to stand in for this genome's matching genes.

- 1,2-Propanediol + NAD <-> L-Lactaldehyde + NADH + H+ in the cytosol. Propane-1,2-diol:NAD+ oxidoreductase (EC 1.1.1.77), encoded by bdo:EL88_00840.
- Propionate + ATP <-> Propionyl phosphate + ADP in the cytosol. ATP:propanoate phosphotransferase (EC 2.7.2.1, 2.7.2.15), encoded by pru:PRU_2259.
- Phosphate + Propionyl-CoA <-> CoA + Propionyl phosphate in the cytosol. PTAALT-RXN (EC 2.3.1.-, 2.3.1.222, 2.3.1.8), encoded by peo:AS203_00185.
- Propionate + ATP + CoA <-> ADP + Phosphate + Propionyl-CoA in the cytosol. Propanoate:CoA ligase (ADP-forming) (EC 6.2.1.13), encoded by pab:PAB0854.

Genes: bdo:EL88_00840, pru:PRU_2259, peo:AS203_00185, pab:PAB0854